One subsystem of S. cerevisiae genome-scale model (behzadk/ParaGEM), a genome-scale metabolic model of Saccharomyces cerevisiae S288C: 8 reactions and 5 genes.

- 5,10-methylenetetrahydrofolate_C20H23N7O6 + NADP(+)_C21H28N7O17P3 <=> 5,10-methenyltetrahydrofolate_C20H21N7O6 + NADPH_C21H30N7O17P3 in the cytoplasm. Methylenetetrahydrofolate dehydrogenase (EC 1.5.1.5), encoded by ADE3 [YGR204W].
- 5,10-methenyltetrahydrofolate_C20H21N7O6 <=> 10-formyltetrahydrofolate_C20H23N7O7 in the cytoplasm. Methenyltetrahydrofolate cyclohydrolase (EC 3.5.4.9), encoded by ADE3 [YGR204W].
- ATP_C10H16N5O13P3 + formate_CH2O2 + tetrahydrofolate_C19H23N7O6 => 10-formyltetrahydrofolate_C20H23N7O7 + ADP_C10H15N5O10P2 + phosphate_H3O4P in the cytoplasm. Formyltetrahydrofolate synthetase (EC 6.3.4.3), encoded by ADE3 [YGR204W].
- ATP_C10H16N5O13P3 + formate_CH2O2 + tetrahydrofolate_C19H23N7O6 => 10-formyltetrahydrofolate_C20H23N7O7 + ADP_C10H15N5O10P2 + phosphate_H3O4P in the mitochondrion. Formyltetrahydrofolate synthetase (EC 6.3.4.3), encoded by MIS1 [YBR084W].
- 5,10-methenyltetrahydrofolate_C20H21N7O6 <=> 10-formyltetrahydrofolate_C20H23N7O7 in the mitochondrion. Methenyltetrahydrofolate cyclohydrolase (EC 3.5.4.9), encoded by MIS1 [YBR084W].
- 5,10-methylenetetrahydrofolate_C20H23N7O6 + NAD(+)_C21H27N7O14P2 => 5,10-methenyltetrahydrofolate_C20H21N7O6 + NADH_C21H29N7O14P2 in the cytoplasm. Methylenetetrahydrofolate dehydrogenase [NAD+] (EC 1.5.1.15), encoded by MTD1 [YKR080W].
- 5,10-methylenetetrahydrofolate_C20H23N7O6 + NADPH_C21H30N7O17P3 => 5-methyltetrahydrofolate_C20H25N7O6 + NADP(+)_C21H28N7O17P3 in the mitochondrion. Methylenetetrahydrofolate reductase 1 (EC 1.5.1.20), encoded by MET13 [YGL125W] or MET12 [YPL023C].
- 5,10-methylenetetrahydrofolate_C20H23N7O6 + NADP(+)_C21H28N7O17P3 <=> 5,10-methenyltetrahydrofolate_C20H21N7O6 + NADPH_C21H30N7O17P3 in the mitochondrion. Methylenetetrahydrofolate dehydrogenase (EC 1.5.1.5), encoded by MIS1 [YBR084W].

Genes: ADE3, MET13, MET12, MIS1, MTD1

Subsystem: One carbon pool by folate